Organism: Saccharomyces cerevisiae
Category: Metabolite Pathway / Metabolic

## Summary
The biosynthesis of cardiolipin (CL) begins in the endoplasmic reticulum. Glycerone phosphate interacts with an NADPH resulting in the release of NADP and glycerol 3-phosphate. Glycerol 3-phosphate reacts with glycerol-3-phosphate O-acyltransferase resulting in the release of 1-acyl-sn-glycerol 3-phosphate (lysophosphatidic acid or LysoPA). The resulting compound reacts with an acyl-CoA via lysophosphatidate acyltransferase, resulting in the release of a phosphatidic acid (PA or 1,2-diacyl-sn-glycerol 3-phosphate). Phosphatidic acid is transported to the mitochondrial outer membrane. Once in, it gets transported into the mitochondrial inner membrane. The phosphatidic acid reacts with cytidine triphosphate through a phosphatidate cytidyltransferase resulting in the release of a CDP-diacylglycerol (CDP-DG). The resulting compound reacts with a glycerol 3-phosphate through a CDP-diacylglycerol-glycerol-3-phosphate 3-phosphatidyltransferase resulting in the release of cytidine monophosphate and phosphatidylglycerophosphate (PGP). PGP reacts with phosphatidylglycerophosphatase GEP4 resulting in the release of phosphatidylglycerol (PG). PG reacts with a CDP-DG through a cardiolipin synthase resulting in the release of CL and cytidine monophosphate. Cardiolipin remodelling begins with the removal of an acyl chain to form 1-monolysocardiolipin (1-MLCL) via the lipase Cld1p. This is followed by the enzyme Taz1p transferring an acyl chain from a phospholipid (e.g. phosphatidylcholine) to reform cardiolipin.

## Proteins
Glycerol-3-phosphate O-acyltransferase 2 (GPT2, P36148); Glycerol-3-phosphate O-acyltransferase 1 (SCT1, P32784); acyl-CoA:lyso-phospholipid acyltransferase (ALE1, Q08548); Probable 1-acyl-sn-glycerol-3-phosphate acyltransferase (SLC1, P33333); Lipase 4 (TGL4, P36165); Lysophosphatidic acid:oleoyl-CoA acyltransferase 1 (LOA1, Q06508); Lipase 5 (TGL5, Q12043); CDP-diacylglycerol--glycerol-3-phosphate 3-phosphatidyltransferase (PGS1, P25578); Phosphatidate cytidylyltransferase, mitochondrial (TAM41, P53230); Phosphatidylglycerophosphatase GEP4, mitochondrial (GEP4, P38812); Protein UPS1, mitochondrial (UPS1, Q05776); Mitochondrial distribution and morphology protein 34 (MDM34, P53083); Phosphatidate cytidylyltransferase (CDS1, P38221); Mitochondrial distribution and morphology protein 35 (MDM35, O60200); Maintenance of mitochondrial morphology protein 1 (MMM1, P41800); Mitochondrial distribution and morphology protein 10 (MDM10, P18409); Mitochondrial distribution and morphology protein 12 (MDM12, Q92328); Cardiolipin synthase (CMP-forming) (CRD1, Q07560); lipase Cldp1 (CENPK1137D_3078, N1P9W4); transacylase Taz1p (CENPK1137D_1833, N1NWI7)

## Metabolites
(2E)-Hexadecenoyl-CoA; 1-MLCL(0:0/16:0/16:0/16:0); 1-palmitoylglycerol 3-phosphate; 2-MLCL(16:0/16:0/16:0/0:0); CDP-DG(14:1(9Z)/14:1(11Z)); CDP-DG(15:1(9Z)/23:1(11Z)); CL(14:1(9Z)/14:1(11Z)/15:1(9Z)/23:1(11Z)); Coenzyme A; Cytidine monophosphate; Cytidine triphosphate; Glycerol 3-phosphate; Glycerone phosphate; Hydrogen Ion; NADP; NADPH; PA(14:1(9Z)/14:1(11Z)); PG(16:0/16:0); PGP(16:0/16:0); Palmityl-CoA; Phosphate; Pyrophosphate; Water

## Reactions and transport
1. Hydrogen Ion + Glycerone phosphate + NADPH => NADP + Glycerol 3-phosphate
2. (2E)-Hexadecenoyl-CoA + Glycerol 3-phosphate => Coenzyme A + 1-palmitoylglycerol 3-phosphate; enzyme: Glycerol-3-phosphate O-acyltransferase (GPT2, SCT1)
3. Palmityl-CoA + 1-palmitoylglycerol 3-phosphate => Coenzyme A + PA(14:1(9Z)/14:1(11Z)); enzyme: oleoyl-CoA: lysophosphatidate acyltransferase (LOA1, ALE1, TGL4, SLC1, TGL5)
4. Transport: PA(14:1(9Z)/14:1(11Z)) [Endoplasmic Reticulum] => PA(14:1(9Z)/14:1(11Z)) [Mitochondrial Outer Membrane]; transporter: ERMES COMPLEX (MMM1, MDM12, MDM10, MDM34)
5. Transport: PA(14:1(9Z)/14:1(11Z)) [Mitochondrial Outer Membrane] => PA(14:1(9Z)/14:1(11Z)) [Inner Membrane]; transporter: Ups1/Mdm35p heterodimer (UPS1, MDM35)
6. Cytidine triphosphate + Hydrogen Ion + PA(14:1(9Z)/14:1(11Z)) => CDP-DG(14:1(9Z)/14:1(11Z)) + Pyrophosphate; enzyme: Phosphatidate cytidylyltransferase (CDS1, TAM41); EC 2.7.7.41
7. CDP-DG(14:1(9Z)/14:1(11Z)) + Glycerol 3-phosphate => Cytidine monophosphate + PGP(16:0/16:0) + Hydrogen Ion; enzyme: CDP-diacylglycerol--glycerol-3-phosphate 3-phosphatidyltransferase (PGS1); EC 2.7.8.5
8. Water + PGP(16:0/16:0) => PG(16:0/16:0) + Phosphate; enzyme: Phosphatidylglycerophosphatase GEP4, mitochondrial (GEP4); EC 3.1.3.27
9. PG(16:0/16:0) + CDP-DG(15:1(9Z)/23:1(11Z)) => Cytidine monophosphate + Hydrogen Ion + CL(14:1(9Z)/14:1(11Z)/15:1(9Z)/23:1(11Z)); enzyme: Cardiolipin synthase (CMP-forming) (CRD1); EC 2.7.8.41
10. CL(14:1(9Z)/14:1(11Z)/15:1(9Z)/23:1(11Z)) => CL(14:1(9Z)/14:1(11Z)/15:1(9Z)/23:1(11Z)) (the change is not specified)
11. CL(14:1(9Z)/14:1(11Z)/15:1(9Z)/23:1(11Z)) => 1-MLCL(0:0/16:0/16:0/16:0); enzyme: lipase Cldp1 (CENPK1137D_3078)
12. 1-MLCL(0:0/16:0/16:0/16:0) => 2-MLCL(16:0/16:0/16:0/0:0)
13. 2-MLCL(16:0/16:0/16:0/0:0) => 2-MLCL(16:0/16:0/16:0/0:0) (the change is not specified)
14. 2-MLCL(16:0/16:0/16:0/0:0) => CL(14:1(9Z)/14:1(11Z)/15:1(9Z)/23:1(11Z)); enzyme: transacylase Taz1p (CENPK1137D_1833)

## References
PMID 8196651, PMID 7961476, PMID 15210723, PMID 7476212, PMID 8789261, PMID 9169874, PMID 11544256, PMID 8196765, PMID 24374639, PMID 7608137, PMID 1332308, PMID 8972579, PMID 8203164

Pathway: Cardiolipin Biosynthesis CL(14:1(9Z)/14:1(11Z)/15:1(9Z)/23:1(11Z)) (SMP0009541, PW010399)